Pyruvate metabolism - Staphylococcus aureus subsp. aureus Mu50 (MRSA/VISA)
KEGG pathway sav00620
Organism: Staphylococcus aureus subsp. aureus Mu50 (MRSA/VISA) (Prokaryotes > Bacteria > Bacilli > Staphylococcus)
Projected from a reference pathway through KEGG orthologs, so not all of it need apply to this organism.
Class: Metabolism > Carbohydrate metabolism

Pyruvate oxidation, pyruvate => acetyl-CoA (module M00307, complete in this genome)
1) Pyruvate + Thiamin diphosphate => 2-(alpha-Hydroxyethyl)thiamine diphosphate. Pyruvate + Thiamin diphosphate <=> 2-(alpha-Hydroxyethyl)thiamine diphosphate + CO2 (R00014, EC 1.2.4.1). Catalysed by pyruvate dehydrogenase E1 component subunit alpha: pdhA (SAV1093); pyruvate dehydrogenase E1 component subunit beta: phdB (SAV1094).
2) 2-(alpha-Hydroxyethyl)thiamine diphosphate + Enzyme N6-(lipoyl)lysine <=> [Dihydrolipoyllysine-residue acetyltransferase] S-acetyldihydrolipoyllysine + Thiamin diphosphate (R03270, EC 1.2.4.1). Catalysed by pyruvate dehydrogenase E1 component subunit alpha: pdhA; pyruvate dehydrogenase E1 component subunit beta: phdB.
3) [Dihydrolipoyllysine-residue acetyltransferase] S-acetyldihydrolipoyllysine <=> Acetyl-CoA + Enzyme N6-(dihydrolipoyl)lysine. Acetyl-CoA + Enzyme N6-(dihydrolipoyl)lysine <=> CoA + [Dihydrolipoyllysine-residue acetyltransferase] S-acetyldihydrolipoyllysine (R02569, EC 2.3.1.12). Catalysed by pyruvate dehydrogenase E2 component (dihydrolipoyllysine-residue acetyltransferase): pdhC (SAV1095).
Alternative to steps 1-3: Pyruvate => Acetyl-CoA. Pyruvate + CoA + NAD+ <=> Acetyl-CoA + CO2 + NADH + H+ (R00209, EC 1.2.1.104). Catalysed by pyruvate dehydrogenase E1 component subunit alpha: pdhA; pyruvate dehydrogenase E1 component subunit beta: phdB; dihydrolipoyl dehydrogenase: pdhD (SAV1096), SAV1518; pyruvate dehydrogenase E2 component (dihydrolipoyllysine-residue acetyltransferase): pdhC. Alternatively: 2 Reduced ferredoxin + Acetyl-CoA + CO2 + 2 H+ <=> 2 Oxidized ferredoxin + Pyruvate + CoA (R01196, EC 1.2.7.11). Catalysed by 2-oxoglutarate/2-oxoacid ferredoxin oxidoreductase subunit alpha: SAV1289; 2-oxoglutarate/2-oxoacid ferredoxin oxidoreductase subunit beta: SAV1290.
4) Enzyme N6-(dihydrolipoyl)lysine <=> Enzyme N6-(lipoyl)lysine. Enzyme N6-(dihydrolipoyl)lysine + NAD+ <=> Enzyme N6-(lipoyl)lysine + NADH + H+ (R07618, EC 1.8.1.4). Catalysed by dihydrolipoyl dehydrogenase: pdhD, SAV1518.

Phosphate acetyltransferase-acetate kinase pathway, acetyl-CoA => acetate (module M00579, complete in this genome)
1) Acetyl-CoA <=> Acetyl phosphate. Acetyl-CoA + Orthophosphate <=> CoA + Acetyl phosphate (R00230, EC 2.3.1.8). Catalysed by phosphate acetyltransferase: pta (SAV0588).
2) Acetyl phosphate <=> Acetate. ATP + Acetate <=> ADP + Acetyl phosphate (R00315, EC 2.7.2.1). Catalysed by acetate kinase: ackA (SAV1711).

Further reactions
Phosphoenolpyruvate => Pyruvate. ATP + Pyruvate <=> ADP + Phosphoenolpyruvate (R00200, EC 2.7.1.40). Catalysed by pyruvate kinase: pykA (SAV1697).
Pyruvate => Acetyl phosphate. Pyruvate + Orthophosphate + Oxygen <=> Acetyl phosphate + Hydrogen peroxide + CO2 (R00207, EC 1.2.3.3). Catalysed by pyruvate oxidase: SAV2539.
Acetyl phosphate => Acetate. Acetyl phosphate + H2O <=> Acetate + Orthophosphate (R00317, EC 3.6.1.7). Catalysed by acylphosphatase: SAV1404.
Acetyl-CoA + Formate <=> Pyruvate. Acetyl-CoA + Formate <=> CoA + Pyruvate (R00212, EC 2.3.1.54). Catalysed by formate C-acetyltransferase: pflB (SAV0226).
Acetate <=> Acetyl adenylate. ATP + Acetate <=> Diphosphate + Acetyl adenylate (R00316, EC 6.2.1.1). Catalysed by acetyl-CoA synthetase: acsA (SAV1733), SAV2609.
Acetyl adenylate <=> Acetyl-CoA. Acetyl adenylate + CoA <=> AMP + Acetyl-CoA (R00236, EC 6.2.1.1). Catalysed by acetyl-CoA synthetase: acsA, SAV2609.
Acetyl-CoA => Acetoacetyl-CoA. 2 Acetyl-CoA <=> CoA + Acetoacetyl-CoA (R00238, EC 2.3.1.9). Catalysed by acetyl-CoA C-acetyltransferase: SAV0354, vraB (SAV0576).
(S)-Malate <=> Pyruvate. (S)-Malate + NAD+ <=> Pyruvate + CO2 + NADH + H+ (R00214, EC 1.1.1.38). Catalysed by malate dehydrogenase (oxaloacetate-decarboxylating): SAV1702.
Pyruvate => Oxaloacetate. ATP + Pyruvate + HCO3- <=> ADP + Orthophosphate + Oxaloacetate (R00344, EC 6.4.1.1). Catalysed by pyruvate carboxylase: pycA (SAV1114).
Acetyl-CoA => Malonyl-CoA. ATP + Acetyl-CoA + HCO3- <=> ADP + Orthophosphate + Malonyl-CoA (R00742, EC 6.4.1.2). Catalysed by acetyl-CoA carboxylase, biotin carboxylase subunit: accC (SAV1526), SAV1606; acetyl-CoA carboxylase carboxyl transferase subunit alpha: accA (SAV1700); acetyl-CoA carboxylase carboxyl transferase subunit beta: SAV1701; acetyl-CoA carboxylase biotin carboxyl carrier protein: accB (SAV1527), SAV1607.
Acetyl-CoA <=> Acetate. Acetyl-CoA + Propanoate <=> Acetate + Propanoyl-CoA (R00928, EC 2.8.3.1). Catalysed by propionate CoA-transferase: SAV0235.
Acetyl-CoA => alpha-Isopropylmalate. alpha-Isopropylmalate + CoA <=> Acetyl-CoA + 3-Methyl-2-oxobutanoic acid + H2O (R01213, EC 2.3.3.13). Catalysed by 2-isopropylmalate synthase: SAV0977, leuA (SAV2057).
(R)-Lactate <=> Pyruvate. (R)-Lactate + NAD+ <=> Pyruvate + NADH + H+ (R00704, EC 1.1.1.28). Catalysed by D-lactate dehydrogenase: ddh (SAV2524), SAV2559.
Oxaloacetate <=> Phosphoenolpyruvate. ATP + Oxaloacetate <=> ADP + Phosphoenolpyruvate + CO2 (R00341, EC 4.1.1.49). Catalysed by phosphoenolpyruvate carboxykinase (ATP): pckA (SAV1791).
Phosphoenolpyruvate => Pyruvate. Nucleoside triphosphate + Pyruvate <=> NDP + Phosphoenolpyruvate (R02320, EC 2.7.1.40). Catalysed by pyruvate kinase: pykA.
(S)-Malate <=> Fumarate. (S)-Malate <=> Fumarate + H2O (R01082, EC 4.2.1.2). Catalysed by fumarate hydratase, class II: citG (SAV1851).
(S)-Malate <=> Oxaloacetate. (S)-Malate + FAD <=> Oxaloacetate + FADH2 (R01257, EC 1.1.5.4). Catalysed by malate dehydrogenase (quinone): SAV2365, mqo2 (SAV2607).
(S)-Lactate <=> Pyruvate. (S)-Lactate + NAD+ <=> Pyruvate + NADH + H+ (R00703, EC 1.1.1.27). Catalysed by L-lactate dehydrogenase: lctE (SAV0241), SAV2602.
Acetaldehyde <=> Acetyl-CoA. Acetaldehyde + CoA + NAD+ <=> Acetyl-CoA + NADH + H+ (R00228, EC 1.2.1.10). Catalysed by acetaldehyde dehydrogenase / alcohol dehydrogenase: adhE (SAV0148).
Acetaldehyde <=> Acetate. Acetaldehyde + NAD+ + H2O <=> Acetate + NADH + H+ (R00710, EC 1.2.1.3). Catalysed by aldehyde dehydrogenase (NAD+): aldA (SAV0167), SAV2122.
Ethanol <=> Acetaldehyde. Ethanol + NAD+ <=> Acetaldehyde + NADH + H+ (R00754, EC 1.1.1.1). Catalysed by acetaldehyde dehydrogenase / alcohol dehydrogenase: adhE; alcohol dehydrogenase, propanol-preferring: adh1 (SAV0605).
(R)-S-Lactoylglutathione => (R)-Lactate. (R)-S-Lactoylglutathione + H2O <=> Glutathione + (R)-Lactate (R01736, EC 3.1.2.6). Catalysed by hydroxyacylglutathione hydrolase: SAV0046, SAV1545.
Methylglyoxal => (R)-Lactate. (R)-Lactate <=> Methylglyoxal + H2O (R09796, EC 4.2.1.130). Catalysed by D-lactate dehydratase / protein deglycase: SAV0551.

Other genes on the map
SAV0968: 5-oxo-1,2,5-tricarboxilic-3-penten acid decarboxylase [K29029; EC 5.3.2.2]

Compounds on the reference map, across all species
Pyruvate; Acetyl-CoA; Acetate; Oxaloacetate; Succinate; Formate; Thiamin diphosphate; Phosphoenolpyruvate; Malonyl-CoA; Acetaldehyde; Fumarate; (S)-Malate; (S)-Lactate; Acetyl phosphate; (R)-Lactate; Acetoacetyl-CoA; (S)-Lactaldehyde; Ethanol; Methylglyoxal; (R)-Lactaldehyde; (R)-2-Hydroxybutane-1,2,4-tricarboxylate; (R)-2-Ethylmalate; alpha-Isopropylmalate; Acetylenedicarboxylate; (R)-S-Lactoylglutathione; 2-Hydroxyethylenedicarboxylate; 2-(alpha-Hydroxyethyl)thiamine diphosphate; Acetyl adenylate; 2-Propylmalate; Enzyme N6-(lipoyl)lysine; Enzyme N6-(dihydrolipoyl)lysine; [Dihydrolipoyllysine-residue acetyltransferase] S-acetyldihydrolipoyllysine

Modules complete in this genome
Phosphate acetyltransferase-acetate kinase pathway, acetyl-CoA => acetate (M00579)
Pyruvate oxidation, pyruvate => acetyl-CoA (M00307)

Related pathways
Glycolysis / Gluconeogenesis; Citrate cycle (TCA cycle); Fatty acid biosynthesis; Alanine, aspartate and glutamate metabolism; Glycine, serine and threonine metabolism; Valine, leucine and isoleucine biosynthesis; Lysine biosynthesis; Glyoxylate and dicarboxylate metabolism; Propanoate metabolism; Butanoate metabolism; Nicotinate and nicotinamide metabolism
